AGORA2 Escherichia coli 2875150: Inositol phosphate metabolism
Organism: Escherichia coli 2875150
11 reactions and 9 genes.

1. 1-Phosphatidyl-1D-Myo-Inositol-3, 4-Bisphosphate 4-Phosphohydrolase (HMR_6549), EC 3.1.3.66
   Water + 1-phosphatidyl-1D-myo-inositol 3,4-bisphosphate(5-) => 1-phosphatidyl-1D-myo-inositol 3-phosphate(3-) + hydrogenphosphate  (cytosol)
   Genes: EC2875150_RS01205
   Rhea 17196; KEGG R07299

2. Inositol-1, 4, 5-Trisphosphate 3-Kinase (MI145PK)
   ATP + 1D-myo-inositol 1,4,5-trisphosphate(6-) => ADP + proton + 1D-myo-inositol 1,3,4,5-tetrakisphosphate(8-)  (cytosol)
   Genes: EC2875150_RS17705 or WP_000570540.1
   MetaNetX MNXR101564

3. Inositol-1, 3, 4, 5-Trisphosphate 5-Phosphatase (MI1345PP)
   Water + 1D-myo-inositol 1,3,4,5-tetrakisphosphate(8-) => 1D-myo-inositol 1,3,4-trisphosphate(6-) + hydrogenphosphate  (cytosol)
   Genes: WP_000589409.1
   MetaNetX MNXR100889

4. Inositol-1, 4, 5-Trisphosphate 5-Phosphatase (MI145PP)
   Water + 1D-myo-inositol 1,4,5-trisphosphate(6-) => (1R,2R,3R,4R,5R,6S)-2,3,5,6-tetrahydroxy-4-(phosphonatooxy)cyclohexyl phosphate + hydrogenphosphate  (cytosol)
   Genes: WP_000589409.1
   MetaNetX MNXR101565

5. Myo-Inositol 1-Phosphatase (MI1PP), EC 3.1.3.25
   Water + 1D-myo-inositol 1-phosphate(2-) => myo-inositol + hydrogenphosphate  (cytosol)
   Genes: EC2875150_RS09395
   Rhea 27673; KEGG R01185; MetaNetX MNXR101570

6. Inositol-3, 4-Bisphosphate 4-Phosphatase (MI34PP), EC 3.1.3.66
   Water + 1D-myo-Inositol 3,4-bisphosphate => 1D-myo-inositol 3-phosphate(2-) + hydrogenphosphate  (cytosol)
   Genes: EC2875150_RS01205
   MetaNetX MNXR100776

7. Myo-Inositol 3-Phosphatase (MI3PP), EC 3.1.3.25
   Water + 1D-myo-inositol 3-phosphate(2-) => myo-inositol + hydrogenphosphate  (cytosol)
   Genes: EC2875150_RS09395
   Rhea 30742; KEGG R01187; MetaNetX MNXR101574

8. Myo-Inositol 4-Phosphatase (MI4PP), EC 3.1.3.25
   Water + 1D-myo-inositol 4-phosphate(2-) => myo-inositol + hydrogenphosphate  (cytosol)
   Genes: EC2875150_RS09395
   Rhea 30738; KEGG R01186; MetaNetX MNXR101579

9. myo-Inositol-hexakisphosphate 6-phosphohydrolase (MINOHPPH)
   Water + myo-inositol hexakisphosphate(12-) <=> myo-inositol 1,3,4,5,6-pentakisphosphate(10-) + hydrogenphosphate  (cytosol)
   Genes: EC2875150_RS00150 or WP_001406853.1

10. Phosphatidylinositol-3,4,5-trisphosphate 3-phosphohydrolase (PITPPH)
   Water + 1-phosphatidyl-1D-myo-inositol 3,4,5-trisphosphate(7-) <=> phosphatidylinositol 4,5-bisphosphate + hydrogenphosphate  (cytosol)
   Genes: WP_001405343.1

11. ATP:1-phosphatidyl-1D-myo-inositol-4-phosphate 5-phosphotransferase (PMIPPT)
   ATP + 1-phosphatidyl-1D-myo-inositol 4-phosphate(3-) <=> ADP + proton + phosphatidylinositol 4,5-bisphosphate  (cytosol)
   Genes: WP_000818618.1